Biosynthesis of amino acids - Corynebacterium pseudotuberculosis 3/99-5
KEGG pathway cpl01230
Organism: Corynebacterium pseudotuberculosis 3/99-5 (Prokaryotes > Bacteria > Actinomycetota > Corynebacterium)
Projected from a reference pathway through KEGG orthologs, so not all of it need apply to this organism.
Class: Pathway map

Lysine biosynthesis, succinyl-DAP pathway, aspartate => lysine (module M00016, complete in this genome)
1. L-Aspartate => 4-Phospho-L-aspartate. ATP + L-Aspartate <=> ADP + 4-Phospho-L-aspartate (R00480, EC 2.7.2.4). Catalysed by aspartate kinase: lysC (Cp3995_0172).
2. 4-Phospho-L-aspartate => L-Aspartate 4-semialdehyde. L-Aspartate 4-semialdehyde + Orthophosphate + NADP+ <=> 4-Phospho-L-aspartate + NADPH + H+ (R02291, EC 1.2.1.11). Catalysed by aspartate-semialdehyde dehydrogenase: asd (Cp3995_0175).
3. L-Aspartate 4-semialdehyde => (2S,4S)-4-Hydroxy-2,3,4,5-tetrahydrodipicolinate. L-Aspartate 4-semialdehyde + Pyruvate <=> (2S,4S)-4-Hydroxy-2,3,4,5-tetrahydrodipicolinate + H2O (R10147, EC 4.3.3.7). Catalysed by 4-hydroxy-tetrahydrodipicolinate synthase: dapA (Cp3995_1297), dapA1 (Cp3995_1678), nanL (Cp3995_2134).
4. (2S,4S)-4-Hydroxy-2,3,4,5-tetrahydrodipicolinate => 2,3,4,5-Tetrahydrodipicolinate. 2,3,4,5-Tetrahydrodipicolinate + NAD+ + H2O <=> (2S,4S)-4-Hydroxy-2,3,4,5-tetrahydrodipicolinate + NADH + H+ (R04198, EC 1.17.1.8). Catalysed by 4-hydroxy-tetrahydrodipicolinate reductase: dapB (Cp3995_1300). Alternatively: 2,3,4,5-Tetrahydrodipicolinate + NADP+ + H2O <=> (2S,4S)-4-Hydroxy-2,3,4,5-tetrahydrodipicolinate + NADPH + H+ (R04199, EC 1.17.1.8). Catalysed by 4-hydroxy-tetrahydrodipicolinate reductase: dapB.
5. 2,3,4,5-Tetrahydrodipicolinate => N-Succinyl-2-L-amino-6-oxoheptanedioate. Succinyl-CoA + 2,3,4,5-Tetrahydrodipicolinate + H2O <=> CoA + N-Succinyl-2-L-amino-6-oxoheptanedioate (R04365, EC 2.3.1.117). Catalysed by 2,3,4,5-tetrahydropyridine-2,6-dicarboxylate N-succinyltransferase: dapD (Cp3995_0788), dapD1 (Cp3995_0790).
6. N-Succinyl-2-L-amino-6-oxoheptanedioate => N-Succinyl-LL-2,6-diaminoheptanedioate. N-Succinyl-LL-2,6-diaminoheptanedioate + 2-Oxoglutarate <=> N-Succinyl-2-L-amino-6-oxoheptanedioate + L-Glutamate (R04475, EC 2.6.1.17). Catalysed by acetylornithine/N-succinyldiaminopimelate aminotransferase: argD (Cp3995_0968), argD (Cp3995_0969); N-succinyldiaminopimelate aminotransferase: Cp3995_0598.
7. N-Succinyl-LL-2,6-diaminoheptanedioate => LL-2,6-Diaminoheptanedioate. N-Succinyl-LL-2,6-diaminoheptanedioate + H2O <=> Succinate + LL-2,6-Diaminoheptanedioate (R02734, EC 3.5.1.18). Catalysed by succinyl-diaminopimelate desuccinylase: dapE (Cp3995_0791).
8. LL-2,6-Diaminoheptanedioate <=> meso-2,6-Diaminoheptanedioate (R02735, EC 5.1.1.7). Catalysed by diaminopimelate epimerase: dapF (Cp3995_1273).
9. meso-2,6-Diaminoheptanedioate => L-Lysine. meso-2,6-Diaminoheptanedioate <=> L-Lysine + CO2 (R00451, EC 4.1.1.20). Catalysed by diaminopimelate decarboxylase: lysA (Cp3995_0631), lysA (Cp3995_0845).

Histidine biosynthesis, PRPP => histidine (module M00026, complete in this genome)
1. 5-Phospho-alpha-D-ribose 1-diphosphate => 1-(5-Phospho-D-ribosyl)-ATP. 1-(5-Phospho-D-ribosyl)-ATP + Diphosphate <=> ATP + 5-Phospho-alpha-D-ribose 1-diphosphate (R01071, EC 2.4.2.17). Catalysed by ATP phosphoribosyltransferase: hisG (Cp3995_1069).
2. 1-(5-Phospho-D-ribosyl)-ATP => Phosphoribosyl-AMP. 1-(5-Phospho-D-ribosyl)-ATP + H2O <=> Phosphoribosyl-AMP + Diphosphate (R04035, EC 3.6.1.31). Catalysed by phosphoribosyl-ATP pyrophosphohydrolase: hisE (Cp3995_1070).
3. Phosphoribosyl-AMP => 5-(5-Phospho-D-ribosylaminoformimino)-1-(5-phosphoribosyl)-imidazole-4-carboxamide. Phosphoribosyl-AMP + H2O <=> 5-(5-Phospho-D-ribosylaminoformimino)-1-(5-phosphoribosyl)-imidazole-4-carboxamide (R04037, EC 3.5.4.19). Catalysed by phosphoribosyl-AMP cyclohydrolase: hisI (Cp3995_1389).
4. 5-(5-Phospho-D-ribosylaminoformimino)-1-(5-phosphoribosyl)-imidazole-4-carboxamide <=> N-(5'-Phospho-D-1'-ribulosylformimino)-5-amino-1-(5''-phospho-D-ribosyl)-4-imidazolecarboxamide (R04640, EC 5.3.1.16). Catalysed by phosphoribosyl isomerase A: hisA (Cp3995_1392).
5. N-(5'-Phospho-D-1'-ribulosylformimino)-5-amino-1-(5''-phospho-D-ribosyl)-4-imidazolecarboxamide => D-erythro-1-(Imidazol-4-yl)glycerol 3-phosphate. N-(5'-Phospho-D-1'-ribulosylformimino)-5-amino-1-(5''-phospho-D-ribosyl)-4-imidazolecarboxamide + L-Glutamine <=> D-erythro-1-(Imidazol-4-yl)glycerol 3-phosphate + 1-(5'-Phosphoribosyl)-5-amino-4-imidazolecarboxamide + L-Glutamate (R04558, EC 4.3.2.10). Catalysed by imidazole glycerol-phosphate synthase subunit HisF: hisF (Cp3995_1390); imidazole glycerol-phosphate synthase subunit HisH: hisH (Cp3995_1393).
6. D-erythro-1-(Imidazol-4-yl)glycerol 3-phosphate => 3-(Imidazol-4-yl)-2-oxopropyl phosphate. D-erythro-1-(Imidazol-4-yl)glycerol 3-phosphate <=> 3-(Imidazol-4-yl)-2-oxopropyl phosphate + H2O (R03457, EC 4.2.1.19). Catalysed by imidazoleglycerol-phosphate dehydratase: hisB (Cp3995_1396).
7. 3-(Imidazol-4-yl)-2-oxopropyl phosphate => L-Histidinol phosphate. L-Histidinol phosphate + 2-Oxoglutarate <=> 3-(Imidazol-4-yl)-2-oxopropyl phosphate + L-Glutamate (R03243, EC 2.6.1.9). Catalysed by histidinol-phosphate aminotransferase: pat (Cp3995_0123), hisC (Cp3995_1397), cobC (Cp3995_1533).
8. L-Histidinol phosphate => L-Histidinol. L-Histidinol phosphate + H2O <=> L-Histidinol + Orthophosphate (R03013, EC 3.1.3.15). Catalysed by histidinol-phosphatase: hisN (Cp3995_0582).
9. L-Histidinol => L-Histidinal. L-Histidinol + NAD+ <=> L-Histidinal + NADH + H+ (R03012, EC 1.1.1.23). Catalysed by histidinol dehydrogenase: hisD (Cp3995_1398).
10. L-Histidinal => L-Histidine. L-Histidinal + H2O + NAD+ <=> L-Histidine + NADH + H+ (R01163, EC 1.1.1.23). Catalysed by histidinol dehydrogenase: hisD.

Shikimate pathway, phosphoenolpyruvate + erythrose-4P => chorismate (module M00022, complete in this genome)
1. Phosphoenolpyruvate + D-Erythrose 4-phosphate => 2-Dehydro-3-deoxy-D-arabino-heptonate 7-phosphate. Phosphoenolpyruvate + D-Erythrose 4-phosphate + H2O <=> 2-Dehydro-3-deoxy-D-arabino-heptonate 7-phosphate + Orthophosphate (R01826, EC 2.5.1.54). Catalysed by 3-deoxy-7-phosphoheptulonate synthase: aroG (Cp3995_1451).
2. 2-Dehydro-3-deoxy-D-arabino-heptonate 7-phosphate => 3-Dehydroquinate. 2-Dehydro-3-deoxy-D-arabino-heptonate 7-phosphate <=> 3-Dehydroquinate + Orthophosphate (R03083, EC 4.2.3.4). Catalysed by 3-dehydroquinate synthase: aroB (Cp3995_1165).
3. 3-Dehydroquinate => 3-Dehydroshikimate. 3-Dehydroquinate <=> 3-Dehydroshikimate + H2O (R03084, EC 4.2.1.10). Catalysed by 3-dehydroquinate dehydratase II: aroQ (Cp3995_1164).
4. 3-Dehydroshikimate => Shikimate. Shikimate + NADP+ <=> 3-Dehydroshikimate + NADPH + H+ (R02413, EC 1.1.1.25). Catalysed by shikimate dehydrogenase: aroE (Cp3995_0813).
5. Shikimate => Shikimate 3-phosphate. ATP + Shikimate <=> ADP + Shikimate 3-phosphate (R02412, EC 2.7.1.71). Catalysed by shikimate kinase: aroK (Cp3995_1166).
6. Shikimate 3-phosphate => 5-O-(1-Carboxyvinyl)-3-phosphoshikimate. Phosphoenolpyruvate + Shikimate 3-phosphate <=> Orthophosphate + 5-O-(1-Carboxyvinyl)-3-phosphoshikimate (R03460, EC 2.5.1.19). Catalysed by 3-phosphoshikimate 1-carboxyvinyltransferase: aroA (Cp3995_0535).
7. 5-O-(1-Carboxyvinyl)-3-phosphoshikimate => Chorismate. 5-O-(1-Carboxyvinyl)-3-phosphoshikimate <=> Chorismate + Orthophosphate (R01714, EC 4.2.3.5). Catalysed by chorismate synthase: aroC (Cp3995_1167).

Tryptophan biosynthesis, chorismate => tryptophan (module M00023, complete in this genome)
1. Chorismate => Anthranilate. Chorismate + Ammonia <=> Anthranilate + Pyruvate + H2O (R00985, EC 4.1.3.27). Catalysed by anthranilate synthase component I: trpE (Cp3995_2148); anthranilate synthase component II: trpG (Cp3995_2149). Alternatively: Chorismate + L-Glutamine <=> Anthranilate + Pyruvate + L-Glutamate (R00986, EC 4.1.3.27). Catalysed by anthranilate synthase component I: trpE; anthranilate synthase component II: trpG.
2. Anthranilate => N-(5-Phospho-D-ribosyl)anthranilate. N-(5-Phospho-D-ribosyl)anthranilate + Diphosphate <=> Anthranilate + 5-Phospho-alpha-D-ribose 1-diphosphate (R01073, EC 2.4.2.18). Catalysed by anthranilate phosphoribosyltransferase: trpD (Cp3995_2150).
3. N-(5-Phospho-D-ribosyl)anthranilate <=> 1-(2-Carboxyphenylamino)-1-deoxy-D-ribulose 5-phosphate (R03509, EC 5.3.1.24). Catalysed by indole-3-glycerol phosphate synthase / phosphoribosylanthranilate isomerase: trpC (Cp3995_2151); phosphoribosyl isomerase A: hisA.
4. 1-(2-Carboxyphenylamino)-1-deoxy-D-ribulose 5-phosphate => Indoleglycerol phosphate. 1-(2-Carboxyphenylamino)-1-deoxy-D-ribulose 5-phosphate <=> Indoleglycerol phosphate + CO2 + H2O (R03508, EC 4.1.1.48). Catalysed by indole-3-glycerol phosphate synthase: trpC2 (Cp3995_1387); indole-3-glycerol phosphate synthase / phosphoribosylanthranilate isomerase: trpC.
5. Indoleglycerol phosphate => L-Tryptophan. L-Serine + Indoleglycerol phosphate <=> L-Tryptophan + D-Glyceraldehyde 3-phosphate + H2O (R02722, EC 4.2.1.20). Catalysed by tryptophan synthase alpha chain: trpA (Cp3995_2154); tryptophan synthase beta chain: trpB (Cp3995_2153).

Glycolysis, core module involving three-carbon compounds (module M00002, complete in this genome)
1. Glycerone phosphate <=> D-Glyceraldehyde 3-phosphate. D-Glyceraldehyde 3-phosphate <=> Glycerone phosphate (R01015, EC 5.3.1.1). Catalysed by triosephosphate isomerase (TIM): tpiA (Cp3995_1129).
2. D-Glyceraldehyde 3-phosphate <=> 3-Phospho-D-glyceroyl phosphate. D-Glyceraldehyde 3-phosphate + Orthophosphate + NAD+ <=> 3-Phospho-D-glyceroyl phosphate + NADH + H+ (R01061, EC 1.2.1.12). Catalysed by glyceraldehyde 3-phosphate dehydrogenase (phosphorylating): gapA (Cp3995_0704), gap (Cp3995_1131).
3. 3-Phospho-D-glyceroyl phosphate <=> 3-Phospho-D-glycerate. ATP + 3-Phospho-D-glycerate <=> ADP + 3-Phospho-D-glyceroyl phosphate (R01512, EC 2.7.2.3). Catalysed by phosphoglycerate kinase: pgk (Cp3995_1130).
4. 3-Phospho-D-glycerate <=> 2-Phospho-D-glycerate. 2-Phospho-D-glycerate <=> 3-Phospho-D-glycerate (R01518, EC 5.4.2.11). Catalysed by 2,3-bisphosphoglycerate-dependent phosphoglycerate mutase: gpmA (Cp3995_0260).
5. 2-Phospho-D-glycerate <=> Phosphoenolpyruvate. 2-Phospho-D-glycerate <=> Phosphoenolpyruvate + H2O (R00658, EC 4.2.1.11). Catalysed by enolase 1/2/3: eno (Cp3995_0725).
6. Phosphoenolpyruvate => Pyruvate. ATP + Pyruvate <=> ADP + Phosphoenolpyruvate (R00200, EC 2.7.1.40). Catalysed by pyruvate kinase: pyk (Cp3995_1385).

Threonine biosynthesis, aspartate => homoserine => threonine (module M00018, complete in this genome)
1. L-Aspartate => 4-Phospho-L-aspartate. Reaction R00480 (lysC), as in step 1 of module M00016.
2. 4-Phospho-L-aspartate => L-Aspartate 4-semialdehyde. Reaction R02291 (asd), as in step 2 of module M00016.
3. L-Aspartate 4-semialdehyde => L-Homoserine. L-Homoserine + NAD+ <=> L-Aspartate 4-semialdehyde + NADH + H+ (R01773, EC 1.1.1.3). Catalysed by homoserine dehydrogenase: thrA (Cp3995_0846). Alternatively: L-Homoserine + NADP+ <=> L-Aspartate 4-semialdehyde + NADPH + H+ (R01775, EC 1.1.1.3). Catalysed by homoserine dehydrogenase: thrA.
4. L-Homoserine => O-Phospho-L-homoserine. ATP + L-Homoserine <=> ADP + O-Phospho-L-homoserine (R01771, EC 2.7.1.39). Catalysed by homoserine kinase: thrB (Cp3995_0847).
5. O-Phospho-L-homoserine => L-Threonine. O-Phospho-L-homoserine + H2O <=> L-Threonine + Orthophosphate (R01466, EC 4.2.3.1). Catalysed by threonine synthase: thrC (Cp3995_1519).

Ornithine biosynthesis, glutamate => ornithine (module M00028, complete in this genome)
1. L-Glutamate => N-Acetyl-L-glutamate. Acetyl-CoA + L-Glutamate <=> CoA + N-Acetyl-L-glutamate (R00259, EC 2.3.1.1). Catalysed by glutamate N-acetyltransferase / amino-acid N-acetyltransferase: argJ (Cp3995_0965); N-acetylglutamate synthase: Cp3995_1874.
2. N-Acetyl-L-glutamate => N-Acetyl-L-glutamate 5-phosphate. ATP + N-Acetyl-L-glutamate <=> ADP + N-Acetyl-L-glutamate 5-phosphate (R02649, EC 2.7.2.8). Catalysed by acetylglutamate kinase: argB (Cp3995_0967).
3. N-Acetyl-L-glutamate 5-phosphate => N-Acetyl-L-glutamate 5-semialdehyde. N-Acetyl-L-glutamate 5-semialdehyde + Orthophosphate + NADP+ <=> N-Acetyl-L-glutamate 5-phosphate + NADPH + H+ (R03443, EC 1.2.1.38). Catalysed by N-acetyl-gamma-glutamyl-phosphate reductase: argC (Cp3995_0964).
4. N-Acetyl-L-glutamate 5-semialdehyde => N-Acetylornithine. N-Acetylornithine + 2-Oxoglutarate <=> N-Acetyl-L-glutamate 5-semialdehyde + L-Glutamate (R02283, EC 2.6.1.11). Catalysed by acetylornithine/N-succinyldiaminopimelate aminotransferase: argD.
5. N-Acetylornithine => L-Ornithine. N-Acetylornithine + L-Glutamate <=> L-Ornithine + N-Acetyl-L-glutamate (R02282, EC 2.3.1.35). Catalysed by glutamate N-acetyltransferase / amino-acid N-acetyltransferase: argJ.

Pentose phosphate pathway, non-oxidative phase, fructose-6P => ribose-5P (module M00007, complete in this genome)
1. D-Fructose 6-phosphate + D-Glyceraldehyde 3-phosphate <=> D-Erythrose 4-phosphate + D-Xylulose 5-phosphate (R01067, EC 2.2.1.1). Catalysed by transketolase: tkt (Cp3995_1122).
2. D-Erythrose 4-phosphate + D-Fructose 6-phosphate <=> Sedoheptulose 7-phosphate + D-Glyceraldehyde 3-phosphate. Sedoheptulose 7-phosphate + D-Glyceraldehyde 3-phosphate <=> D-Erythrose 4-phosphate + D-Fructose 6-phosphate (R08575, EC 2.2.1.2). Catalysed by transaldolase: tal (Cp3995_1123).
3. Sedoheptulose 7-phosphate + D-Glyceraldehyde 3-phosphate <=> D-Ribose 5-phosphate + D-Xylulose 5-phosphate (R01641, EC 2.2.1.1). Catalysed by transketolase: tkt.
4. D-Xylulose 5-phosphate <=> D-Ribulose 5-phosphate. D-Ribulose 5-phosphate <=> D-Xylulose 5-phosphate (R01529, EC 5.1.3.1). Catalysed by ribulose-phosphate 3-epimerase: rpe (Cp3995_1141).
5. D-Ribulose 5-phosphate <=> D-Ribose 5-phosphate. D-Ribose 5-phosphate <=> D-Ribulose 5-phosphate (R01056, EC 5.3.1.6). Catalysed by ribose 5-phosphate isomerase B: rpiB (Cp3995_1646).

Serine biosynthesis, glycerate-3P => serine (module M00020, complete in this genome)
1. 3-Phospho-D-glycerate <=> 3-Phosphonooxypyruvate. 3-Phospho-D-glycerate + NAD+ <=> 3-Phosphonooxypyruvate + NADH + H+ (R01513, EC 1.1.1.95). Catalysed by D-3-phosphoglycerate dehydrogenase / 2-oxoglutarate reductase: serA (Cp3995_0910).
2. 3-Phosphonooxypyruvate <=> O-Phospho-L-serine. O-Phospho-L-serine + 2-Oxoglutarate <=> 3-Phosphonooxypyruvate + L-Glutamate (R04173, EC 2.6.1.52). Catalysed by phosphoserine aminotransferase: serC (Cp3995_0613).
3. O-Phospho-L-serine => L-Serine. O-Phospho-L-serine + H2O <=> L-Serine + Orthophosphate (R00582, EC 3.1.3.3). Catalysed by phosphoserine phosphatase: serB (Cp3995_1708).

Citrate cycle, first carbon oxidation, oxaloacetate => 2-oxoglutarate (module M00010, complete in this genome)
1. Oxaloacetate + Acetyl-CoA => Citrate. Citrate + CoA <=> Acetyl-CoA + H2O + Oxaloacetate (R00351, EC 2.3.3.1). Catalysed by citrate synthase: gltA (Cp3995_0614).
2. Citrate => Isocitrate. Citrate <=> cis-Aconitate + H2O (R01325, EC 4.2.1.3). Catalysed by aconitate hydratase A / 2-methylisocitrate dehydratase: acnA (Cp3995_1101). Then: Isocitrate <=> cis-Aconitate + H2O (R01900, EC 4.2.1.3). Catalysed by aconitate hydratase A / 2-methylisocitrate dehydratase: acnA. Alternatively: Citrate <=> Isocitrate (R01324, EC 4.2.1.3). Catalysed by aconitate hydratase A / 2-methylisocitrate dehydratase: acnA.
3. Isocitrate => 2-Oxoglutarate. Isocitrate + NADP+ <=> Oxalosuccinate + NADPH + H+ (R01899, EC 1.1.1.42). Catalysed by isocitrate dehydrogenase: icd (Cp3995_0464). Then: Oxalosuccinate <=> 2-Oxoglutarate + CO2 (R00268, EC 1.1.1.42). Catalysed by isocitrate dehydrogenase: icd. Alternatively: Isocitrate + NADP+ <=> 2-Oxoglutarate + CO2 + NADPH + H+ (R00267, EC 1.1.1.42). Catalysed by isocitrate dehydrogenase: icd.

Proline biosynthesis, glutamate => proline (module M00015, complete in this genome)
1. L-Glutamate => L-Glutamyl 5-phosphate. ATP + L-Glutamate <=> ADP + L-Glutamyl 5-phosphate (R00239, EC 2.7.2.11). Catalysed by glutamate 5-kinase: proB (Cp3995_1623).
2. L-Glutamyl 5-phosphate => L-Glutamate 5-semialdehyde. L-Glutamate 5-semialdehyde + Orthophosphate + NADP+ <=> L-Glutamyl 5-phosphate + NADPH + H+ (R03313, EC 1.2.1.41). Catalysed by glutamate-5-semialdehyde dehydrogenase: proA (Cp3995_1619).
3. L-Glutamate 5-semialdehyde => (S)-1-Pyrroline-5-carboxylate. L-Glutamate 5-semialdehyde <=> (S)-1-Pyrroline-5-carboxylate + H2O (R03314). Non-enzymatic.
4. (S)-1-Pyrroline-5-carboxylate => L-Proline. L-Proline + NADP+ <=> (S)-1-Pyrroline-5-carboxylate + NADPH + H+ (R01251, EC 1.5.1.2). Catalysed by pyrroline-5-carboxylate reductase: proC (Cp3995_0266).

Arginine biosynthesis, ornithine => arginine (module M00844, complete in this genome)
1. Carbamoyl phosphate + L-Ornithine => L-Citrulline. Carbamoyl phosphate + L-Ornithine <=> Orthophosphate + L-Citrulline (R01398, EC 2.1.3.3). Catalysed by ornithine carbamoyltransferase: argF (Cp3995_0970).
2. L-Citrulline + L-Aspartate => N-(L-Arginino)succinate. ATP + L-Citrulline + L-Aspartate <=> AMP + Diphosphate + N-(L-Arginino)succinate (R01954, EC 6.3.4.5). Catalysed by argininosuccinate synthase: argG (Cp3995_0972).
3. N-(L-Arginino)succinate => L-Arginine + Fumarate. N-(L-Arginino)succinate <=> Fumarate + L-Arginine (R01086, EC 4.3.2.1). Catalysed by argininosuccinate lyase: argH (Cp3995_0973).

Cysteine biosynthesis, serine => cysteine (module M00021, complete in this genome)
1. L-Serine => O-Acetyl-L-serine. L-Serine + Acetyl-CoA <=> O-Acetyl-L-serine + CoA (R00586, EC 2.3.1.30). Catalysed by serine O-acetyltransferase: cysE (Cp3995_1748).
2. O-Acetyl-L-serine + Hydrogen sulfide => L-Cysteine. O-Acetyl-L-serine + Hydrogen sulfide <=> L-Cysteine + Acetate (R00897, EC 2.5.1.47). Catalysed by cysteine synthase: cysK (Cp3995_1747).

Valine/isoleucine biosynthesis, pyruvate => valine / 2-oxobutanoate => isoleucine (module M00019, partly present)
1. Pyruvate => (S)-2-Acetolactate. (S)-2-Acetolactate + CO2 <=> 2 Pyruvate (R00226, EC 2.2.1.6). Catalysed by acetolactate synthase I/III small subunit: ilvH (Cp3995_0905).
2. (S)-2-Acetolactate <=> 3-Hydroxy-3-methyl-2-oxobutanoic acid (R05071, EC 1.1.1.86). Catalysed by ketol-acid reductoisomerase: ilvC (Cp3995_0906).
3. 3-Hydroxy-3-methyl-2-oxobutanoic acid => (R)-2,3-Dihydroxy-3-methylbutanoate. (R)-2,3-Dihydroxy-3-methylbutanoate + NADP+ <=> 3-Hydroxy-3-methyl-2-oxobutanoic acid + NADPH + H+ (R04440, EC 1.1.1.86). Catalysed by ketol-acid reductoisomerase: ilvC.
  Alternative to steps 2-3: (S)-2-Acetolactate => (R)-2,3-Dihydroxy-3-methylbutanoate. (R)-2,3-Dihydroxy-3-methylbutanoate + NADP+ <=> (S)-2-Acetolactate + NADPH + H+ (R04439, EC 1.1.1.86). Catalysed by ketol-acid reductoisomerase: ilvC.
4. (R)-2,3-Dihydroxy-3-methylbutanoate => 3-Methyl-2-oxobutanoic acid. (R)-2,3-Dihydroxy-3-methylbutanoate <=> 3-Methyl-2-oxobutanoic acid + H2O (R04441, EC 4.2.1.9). Catalysed by dihydroxy-acid dehydratase: ilvD (Cp3995_0901).
5. 3-Methyl-2-oxobutanoic acid <=> L-Valine. L-Valine + 2-Oxoglutarate <=> 3-Methyl-2-oxobutanoic acid + L-Glutamate (R01214, EC 2.6.1.42). Catalysed by branched-chain amino acid aminotransferase: ilvE (Cp3995_1472).
6. New starting compound: 2-Oxobutanoate => (S)-2-Aceto-2-hydroxybutanoate. Pyruvate + 2-Oxobutanoate <=> (S)-2-Aceto-2-hydroxybutanoate + CO2 (R08648, EC 2.2.1.6). Catalysed by acetolactate synthase I/III small subunit: ilvH.
7. (S)-2-Aceto-2-hydroxybutanoate <=> (R)-3-Hydroxy-3-methyl-2-oxopentanoate (R05069, EC 1.1.1.86). Catalysed by ketol-acid reductoisomerase: ilvC.
8. (R)-3-Hydroxy-3-methyl-2-oxopentanoate => (R)-2,3-Dihydroxy-3-methylpentanoate. (R)-2,3-Dihydroxy-3-methylpentanoate + NADP+ <=> (R)-3-Hydroxy-3-methyl-2-oxopentanoate + NADPH + H+ (R05068, EC 1.1.1.86). Catalysed by ketol-acid reductoisomerase: ilvC.
9. (R)-2,3-Dihydroxy-3-methylpentanoate => (S)-3-Methyl-2-oxopentanoic acid. (R)-2,3-Dihydroxy-3-methylpentanoate <=> (S)-3-Methyl-2-oxopentanoic acid + H2O (R05070, EC 4.2.1.9). Catalysed by dihydroxy-acid dehydratase: ilvD.
10. (S)-3-Methyl-2-oxopentanoic acid <=> L-Isoleucine. L-Isoleucine + 2-Oxoglutarate <=> (S)-3-Methyl-2-oxopentanoic acid + L-Glutamate (R02199, EC 2.6.1.42). Catalysed by branched-chain amino acid aminotransferase: ilvE.

Methionine biosynthesis, aspartate => homoserine => methionine (module M00017, partly present)
1. L-Aspartate => 4-Phospho-L-aspartate. Reaction R00480 (lysC), as in step 1 of module M00016.
2. 4-Phospho-L-aspartate => L-Aspartate 4-semialdehyde. Reaction R02291 (asd), as in step 2 of module M00016.
3. L-Aspartate 4-semialdehyde => L-Homoserine. Reaction R01773 (thrA), as in step 3 of module M00018. Alternatively: Reaction R01775 (thrA), as in step 3 of module M00018.
4. L-Homoserine => O-Succinyl-L-homoserine. Succinyl-CoA + L-Homoserine <=> CoA + O-Succinyl-L-homoserine (R01777, EC 2.3.1.46). Catalysed by homoserine O-acetyltransferase/O-succinyltransferase: metX (Cp3995_0455).
5. O-Succinyl-L-homoserine => L-Cystathionine. Reaction R03260. No gene is listed for this step.
6. From the product of step 3: L-Homoserine => O-Phospho-L-homoserine. Reaction R01771 (thrB), as in step 4 of module M00018.
7. O-Phospho-L-homoserine => L-Cystathionine. Reaction R13363. No gene is listed for this step.
8. L-Cystathionine => L-Homocysteine. Reaction R01286. No gene is listed for this step.
9. L-Homocysteine => L-Methionine. 5-Methyltetrahydrofolate + L-Homocysteine <=> Tetrahydrofolate + L-Methionine (R00946, EC 2.1.1.13). Catalysed by 5-methyltetrahydrofolate--homocysteine methyltransferase: metH (Cp3995_1072).

Phenylalanine biosynthesis, chorismate => phenylpyruvate => phenylalanine (module M00024, partly present)
1. Chorismate <=> Prephenate (R01715, EC 5.4.99.5). Catalysed by chorismate mutase: csm (Cp3995_0651).
2. Prephenate => Phenylpyruvate. Prephenate <=> Phenylpyruvate + H2O + CO2 (R01373, EC 4.2.1.51). Catalysed by prephenate dehydratase: pheA (Cp3995_2037).
3. Phenylpyruvate => L-Phenylalanine. L-Phenylalanine + 2-Oxoglutarate <=> Phenylpyruvate + L-Glutamate (R00694, EC 2.6.1.9). Catalysed by histidinol-phosphate aminotransferase: pat, hisC, cobC.

Tyrosine biosynthesis, chorismate => HPP => tyrosine (module M00025, partly present)
1. Chorismate => Prephenate. Reaction R01715 (csm), as in step 1 of module M00024.
2. Prephenate => 3-(4-Hydroxyphenyl)pyruvate. Prephenate + NAD+ <=> 3-(4-Hydroxyphenyl)pyruvate + CO2 + NADH + H+ (R01728, EC 1.3.1.12). Catalysed by prephenate dehydrogenase: tyrA (Cp3995_0133).
3. 3-(4-Hydroxyphenyl)pyruvate => L-Tyrosine. L-Tyrosine + 2-Oxoglutarate <=> 3-(4-Hydroxyphenyl)pyruvate + L-Glutamate (R00734, EC 2.6.1.9). Catalysed by histidinol-phosphate aminotransferase: pat, hisC, cobC.

Isoleucine biosynthesis, pyruvate => 2-oxobutanoate (module M00535, partly present)
1. Pyruvate => (R)-2-Methylmalate. Reaction R07399. No gene is listed for this step.
2. (R)-2-Methylmalate => 2-Methylmaleate. (R)-2-Methylmalate <=> 2-Methylmaleate + H2O (R03896, EC 4.2.1.35). Catalysed by 3-isopropylmalate/(R)-2-methylmalate dehydratase large subunit: leuC (Cp3995_0925); 3-isopropylmalate/(R)-2-methylmalate dehydratase small subunit: leuD (Cp3995_0926).
3. 2-Methylmaleate => D-erythro-3-Methylmalate. 2-Methylmaleate + H2O <=> D-erythro-3-Methylmalate (R03898, EC 4.2.1.35). Catalysed by 3-isopropylmalate/(R)-2-methylmalate dehydratase large subunit: leuC; 3-isopropylmalate/(R)-2-methylmalate dehydratase small subunit: leuD.
4. D-erythro-3-Methylmalate => 2-Oxobutanoate. 2-Oxobutanoate + CO2 + NADH + H+ <=> D-erythro-3-Methylmalate + NAD+ (R00994, EC 1.1.1.85). Catalysed by 3-isopropylmalate dehydrogenase: leuB (Cp3995_0911).

Formaldehyde assimilation, ribulose monophosphate pathway (module M00345, partly present)
1. D-Ribulose 5-phosphate + Formaldehyde <=> D-arabino-Hex-3-ulose 6-phosphate. Reaction R05338. No gene is listed for this step.
2. D-arabino-Hex-3-ulose 6-phosphate <=> D-Fructose 6-phosphate. Reaction R05339. No gene is listed for this step.
3. D-Fructose 6-phosphate <=> D-Fructose 1,6-bisphosphate. ATP + D-Fructose 6-phosphate <=> ADP + D-Fructose 1,6-bisphosphate (R00756, EC 2.7.1.11). Catalysed by ATP-dependent phosphofructokinase / diphosphate-dependent phosphofructokinase: pfkA (Cp3995_0893).
4. D-Fructose 1,6-bisphosphate <=> D-Glyceraldehyde 3-phosphate. D-Fructose 1,6-bisphosphate <=> Glycerone phosphate + D-Glyceraldehyde 3-phosphate (R01068, EC 4.1.2.13). Catalysed by fructose-bisphosphate aldolase, class II: fbaA (Cp3995_1911).

Further reactions
  L-Threonine => 2-Oxobutanoate. L-Threonine <=> 2-Oxobutanoate + Ammonia (R00996, EC 4.3.1.19). Catalysed by threonine dehydratase: ilvA (Cp3995_1411).
  L-Methionine => S-Adenosyl-L-methionine. Orthophosphate + Diphosphate + S-Adenosyl-L-methionine <=> ATP + L-Methionine + H2O (R00177, EC 2.5.1.6). Catalysed by S-adenosylmethionine synthetase: metK (Cp3995_1146).
  L-Arogenate => L-Phenylalanine. L-Arogenate <=> L-Phenylalanine + H2O + CO2 (R00691, EC 4.2.1.51). Catalysed by prephenate dehydratase: pheA.
  L-Serine + L-Homocysteine => L-Cystathionine. L-Serine + L-Homocysteine <=> L-Cystathionine + H2O (R01290, EC 4.2.1.22). Catalysed by cystathionine beta-synthase: cbs (Cp3995_0630).
  D-Ribose 5-phosphate => 5-Phospho-alpha-D-ribose 1-diphosphate. ATP + D-Ribose 5-phosphate <=> AMP + 5-Phospho-alpha-D-ribose 1-diphosphate (R01049, EC 2.7.6.1). Catalysed by ribose-phosphate pyrophosphokinase: prsA (Cp3995_0716).
  Pyruvate => Oxaloacetate. ATP + Pyruvate + HCO3- <=> ADP + Orthophosphate + Oxaloacetate (R00344, EC 6.4.1.1). Catalysed by pyruvate carboxylase: pyc (Cp3995_0481).
  3-Methyl-2-oxobutanoic acid => alpha-Isopropylmalate. alpha-Isopropylmalate + CoA <=> Acetyl-CoA + 3-Methyl-2-oxobutanoic acid + H2O (R01213, EC 2.3.3.13). Catalysed by 2-isopropylmalate synthase: leuA (Cp3995_0160).
  alpha-Isopropylmalate => (2R,3S)-3-Isopropylmalate. (2R,3S)-3-Isopropylmalate <=> alpha-Isopropylmalate (R10170, EC 4.2.1.33). Catalysed by 3-isopropylmalate/(R)-2-methylmalate dehydratase large subunit: leuC; 3-isopropylmalate/(R)-2-methylmalate dehydratase small subunit: leuD.
  (2R,3S)-3-Isopropylmalate => 4-Methyl-2-oxopentanoate. (2R,3S)-3-Isopropylmalate + NAD+ <=> 4-Methyl-2-oxopentanoate + CO2 + NADH + H+ (R10052, EC 1.1.1.85). Catalysed by 3-isopropylmalate dehydrogenase: leuB.
  L-Aspartate => L-Asparagine. ATP + L-Aspartate + L-Glutamine + H2O <=> AMP + Diphosphate + L-Asparagine + L-Glutamate (R00578, EC 6.3.5.4). Catalysed by asparagine synthase (glutamine-hydrolysing): asnB (Cp3995_1466).
  L-Glutamate => L-Glutamine. ATP + L-Glutamate + Ammonia <=> ADP + Orthophosphate + L-Glutamine (R00253, EC 6.3.1.2). Catalysed by glutamine synthetase: glnA (Cp3995_1484), glnA2 (Cp3995_1524).
  Glycine <=> L-Serine. 5,10-Methylenetetrahydrofolate + Glycine + H2O <=> Tetrahydrofolate + L-Serine (R00945, EC 2.1.2.1). Catalysed by glycine hydroxymethyltransferase: glyA (Cp3995_0740).
  L-Serine => Pyruvate. L-Serine <=> Pyruvate + Ammonia (R00220, EC 4.3.1.17, 4.3.1.19). Catalysed by L-serine dehydratase: sdaA (Cp3995_0369), sdaB (Cp3995_1182); threonine dehydratase: ilvA.
  2-Oxoglutarate <=> L-Glutamate. L-Alanine + 2-Oxoglutarate <=> Pyruvate + L-Glutamate (R00258, EC 2.6.1.2). Catalysed by alanine-synthesizing transaminase: aspC (Cp3995_1978).
  (S)-1-Pyrroline-5-carboxylate => L-Proline. L-Proline + NAD+ <=> (S)-1-Pyrroline-5-carboxylate + NADH + H+ (R01248, EC 1.5.1.2). Catalysed by pyrroline-5-carboxylate reductase: proC.
  O-Phospho-L-serine => L-Cysteine. O-Phospho-L-serine + Hydrogen sulfide <=> L-Cysteine + Orthophosphate (R07274, EC 2.5.1.47). Catalysed by cysteine synthase: cysK.
  L-Histidinol => L-Histidine. L-Histidinol + 2 NAD+ + H2O <=> L-Histidine + 2 NADH + 2 H+ (R01158, EC 1.1.1.23). Catalysed by histidinol dehydrogenase: hisD.
  L-Leucine <=> 4-Methyl-2-oxopentanoate. L-Leucine + 2-Oxoglutarate <=> 4-Methyl-2-oxopentanoate + L-Glutamate (R01090, EC 2.6.1.42). Catalysed by branched-chain amino acid aminotransferase: ilvE.

Modules complete in this genome
  Serine biosynthesis, glycerate-3P => serine (M00020)
  Cysteine biosynthesis, serine => cysteine (M00021)
  Shikimate pathway, phosphoenolpyruvate + erythrose-4P => chorismate (M00022)
  Tryptophan biosynthesis, chorismate => tryptophan (M00023)
  Histidine biosynthesis, PRPP => histidine (M00026)
  Ornithine biosynthesis, glutamate => ornithine (M00028)
  Citrate cycle, first carbon oxidation, oxaloacetate => 2-oxoglutarate (M00010)
  Glycolysis, core module involving three-carbon compounds (M00002)
  PRPP biosynthesis, ribose-5P => PRPP (M00005)
  Pentose phosphate pathway, non-oxidative phase, fructose-6P => ribose-5P (M00007)
  Proline biosynthesis, glutamate => proline (M00015)
  Lysine biosynthesis, succinyl-DAP pathway, aspartate => lysine (M00016)
  Threonine biosynthesis, aspartate => homoserine => threonine (M00018)
  Leucine biosynthesis, 2-oxoisovalerate => 2-oxoisocaproate (M00432)
  Arginine biosynthesis, ornithine => arginine (M00844)
